# Cardiolipin Biosynthesis CL(18:0/22:5(7Z,10Z,13Z,16Z,19Z)/18:1(9Z)/18:2(9Z,12Z)) (SMP0651401)

Organism: Rattus norvegicus
Category: Metabolite Pathway / Metabolic
Propagated by homology from SMP0213520

## Summary
Cardiolipin (CL) is an important component of the inner mitochondrial membrane where it constitutes about 20% of the total lipid composition. It is essential for the optimal function of numerous enzymes that are involved in mitochondrial energy metabolism (Wikipedia). Cardiolipin biosynthesis occurs mainly in the mitochondria, but there also exists an alternative synthesis route for CDP-diacylglycerol that takes place in the endoplasmic reticulum. This second route may supplement this pathway. All membrane-localized enzymes are coloured dark green in the image. First, dihydroxyacetone phosphate (or glycerone phosphate) from glycolysis is used by the cytosolic enzyme glycerol-3-phosphate dehydrogenase [NAD(+)] to synthesize sn-glycerol 3-phosphate. Second, the mitochondrial outer membrane enzyme glycerol-3-phosphate acyltransferase esterifies an acyl-group to the sn-1 position of sn-glycerol 3-phosphate to form 1-acyl-sn-glycerol 3-phosphate (lysophosphatidic acid or LPA). Third, the enzyme 1-acyl-sn-glycerol-3-phosphate acyltransferase converts LPA into phosphatidic acid (PA or 1,2-diacyl-sn-glycerol 3-phosphate) by esterifying an acyl-group to the sn-2 position of the glycerol backbone. PA is then transferred to the inner mitochondrial membrane to continue cardiolipin synthesis. Fourth, magnesium-dependent phosphatidate cytidylyltransferase catalyzes the conversion of PA into CDP-diacylglycerol. Fifth, CDP-diacylglycerol--glycerol-3-phosphate 3-phosphatidyltransferase synthesizes phosphatidylglycerophosphate (PGP). Sixth, phosphatidylglycerophosphatase and protein-tyrosine phosphatase dephosphorylates PGP to form phosphatidylglycerol (PG). Last, cardiolipin synthase catalyzes the synthesis of cardiolipin by transferring a phosphatidyl group from a second CDP-diacylglycerol to PG. It requires a divalent metal cation cofactor.

## References
PMID 15057822, PMID 22673903, PMID 15489334, PMID 15632090